pfal_T (Chenmengpin/computational-biology): Inositol Metabolism
Organism: Plasmodium falciparum 3D7
22 reactions and 12 genes.

1. 1D-myo-inositol-3-phosphate lyase (isomerizing), EC 5.5.1.4
   D-Glucose6-phosphate ⇌ 1D-myo-Inositol3-phosphate  (cytosol)
   Genes: INO1 [PF3D7_0511800]

2. myo-inositol 3-phosphatase, EC 3.1.3.25
   H2O + 1D-myo-Inositol3-phosphate → myo-Inositol + Phosphate  (cytosol)
   Genes: PF3D7_0802500 or PF3D7_0705500

3. phosphatidylinositol synthase (plasmodium, C16:0, C16:0)
   CDPdiacylglycerol(plasmodium,C16:0,C16:0) + myo-Inositol ⇌ CMP + H+ + phosphatidylinositol(plasmodium,C16:0,C16:0)  (cytosol)
   Genes: PIS [PF3D7_1315600]

4. phosphatidylinositol synthase (plasmodium, C16:0, C18:0)
   CDPdiacylglycerol(plasmodium,C16:0,C18:0) + myo-Inositol ⇌ CMP + H+ + phosphatidylinositol(plasmodium,C16:0,C18:0)  (cytosol)
   Genes: PIS [PF3D7_1315600]

5. phosphatidylinositol synthase (plasmodium, C16:0, C18:1)
   CDPdiacylglycerol(plasmodium,C16:0,C18:1) + myo-Inositol ⇌ CMP + H+ + phosphatidylinositol(plasmodium,C16:0,C18:1)  (cytosol)
   Genes: PIS [PF3D7_1315600]

6. phosphatidylinositol 4-kinase (C16:0,C18:1)
   ATP + phosphatidylinositol(plasmodium,C16:0,C18:1) → ADP + H+ + 1-Phosphatidyl-1D-myo-inositol4-phosphate(plasmodium,C16:0,C18:1)  (cytosol)
   Genes: (PI4KB [PF3D7_0509800]) or (PF3D7_0419900) or (PF3D7_0311300)

7. phosphatidylinositol 4-phosphate 5-kinase (C16:0,C18:1)
   ATP + 1-Phosphatidyl-1D-myo-inositol4-phosphate(plasmodium,C16:0,C18:1) → ADP + H+ + phosphatidylinositol4,5-bisphosphate(plasmodium,C16:0,C18:1)  (cytosol)
   Genes: (PIP5K [PF3D7_0110600]) or (PF3D7_1129600) or (MORN1 [PF3D7_1031200])

8. phosphatidylinositol 4,5-bisphosphate phospholipase C (C16:0, C18:1)
   H2O + phosphatidylinositol4,5-bisphosphate(plasmodium,C16:0,C18:1) → diacylglycerol(plasmodium,C16:0,C18:1) + H+ + 1D-myo-Inositol1,4,5-trisphosphate  (cytosol)
   Genes: PI-PLC [PF3D7_1013500]

9. phosphatidylinositol 3-phosphate 4-kinase (C16:0,C18:1)
   ATP + 1-Phosphatidyl-1D-myo-inositol4-phosphate(plasmodium,C16:0,C18:1) → phosphatidylinositol3,4-bisphosphate(plasmodium,C16:0,C18:1) + ADP + H+  (cytosol)
   Genes: (PI3K [PF3D7_0515300]) or (PF3D7_0311300)

10. phosphatidylinositol 3,4,5 triphosphate (C16:0,C18:1)
   phosphatidylinositol3,4-bisphosphate(plasmodium,C16:0,C18:1) + ATP → phosphatidylinositol3,4,5-trisphosphate(plasmodium,C16:0,C18:1) + ADP + H+  (cytosol)
   Genes: (PI3K [PF3D7_0515300]) or (PF3D7_0311300)

11. phosphatidylinositol 3-kinase (C16:0,C18:1)
   ATP + phosphatidylinositol(plasmodium,C16:0,C18:1) → 1-Phosphatidyl-1D-myo-inositol3-phosphate(plasmodium,C16:0,C18:1) + ADP + H+  (cytosol)
   Genes: (PI3K [PF3D7_0515300]) or (PF3D7_0311300)

12. phosphatidylinositol 3-phosphate 5-kinase (C16:0,C18:1) EC.2.7.1.68
   1-Phosphatidyl-1D-myo-inositol3-phosphate(plasmodium,C16:0,C18:1) + ATP → phosphatidylinositol3,4-bisphosphate(plasmodium,C16:0,C18:1) + ADP + H+  (cytosol)
   Genes: (PIP5K [PF3D7_0110600]) or (PF3D7_1129600) or (MORN1 [PF3D7_1031200])

13. phosphatidylinositol synthase (plasmodium,  C18:0, C18:0)
   CDPdiacylglycerol(plasmodium,C18:0,C18:0) + myo-Inositol ⇌ CMP + H+ + phosphatidylinositol(plasmodium,C18:0,C18:0)  (cytosol)
   Genes: PIS [PF3D7_1315600]

14. phosphatidylinositol synthase (plasmodium,  C18:0, C18:1)
   CDPdiacylglycerol(plasmodium,C18:0,C18:1) + myo-Inositol ⇌ CMP + H+ + phosphatidylinositol(plasmodium,C18:0,C18:1)  (cytosol)
   Genes: PIS [PF3D7_1315600]

15. phosphatidylinositol 4-kinase (C18:0,C18:1)
   ATP + phosphatidylinositol(plasmodium,C18:0,C18:1) → ADP + H+ + 1-Phosphatidyl-1D-myo-inositol4-phosphate(plasmodium,C18:0,C18:1)  (cytosol)
   Genes: (PF3D7_0419900) or (PI4KB [PF3D7_0509800]) or (PF3D7_0311300)

16. phosphatidylinositol 4-phosphate 5-kinase (C18:0,C18:1)
   ATP + 1-Phosphatidyl-1D-myo-inositol4-phosphate(plasmodium,C18:0,C18:1) → ADP + H+ + phosphatidylinositol4,5-bisphosphate(plasmodium,C18:0,C18:1)  (cytosol)
   Genes: (PIP5K [PF3D7_0110600]) or (PF3D7_1129600) or (MORN1 [PF3D7_1031200])

17. phosphatidylinositol 4,5-bisphosphate phospholipase C (C18:0, C18:1)
   H2O + phosphatidylinositol4,5-bisphosphate(plasmodium,C18:0,C18:1) → diacylglycerol(plasmodium,C18:0,C18:1) + H+ + 1D-myo-Inositol1,4,5-trisphosphate  (cytosol)
   Genes: PI-PLC [PF3D7_1013500]

18. phosphatidylinositol 3-phosphate 4-kinase (C18:0,C18:1)
   ATP + 1-Phosphatidyl-1D-myo-inositol4-phosphate(plasmodium,C18:0,C18:1) → phosphatidylinositol3,4-bisphosphate(plasmodium,C18:0,C18:1) + ADP + H+  (cytosol)
   Genes: (PI3K [PF3D7_0515300]) or (PF3D7_0311300)

19. phosphatidylinositol 3,4,5 triphosphate (C18:0,C18:1)
   phosphatidylinositol3,4-bisphosphate(plasmodium,C18:0,C18:1) + ATP → phosphatidylinositol3,4,5-trisphosphate(plasmodium,C18:0,C18:1) + ADP + H+  (cytosol)
   Genes: (PI3K [PF3D7_0515300]) or (PF3D7_0311300)

20. phosphatidylinositol 3-kinase (C18:0,C18:1)
   ATP + phosphatidylinositol(plasmodium,C18:0,C18:1) → 1-Phosphatidyl-1D-myo-inositol3-phosphate(plasmodium,C18:0,C18:1) + ADP + H+  (cytosol)
   Genes: (PI3K [PF3D7_0515300]) or (PF3D7_0311300)

21. phosphatidylinositol 3-phosphate 5-kinase (C18:0,C18:1)
   1-Phosphatidyl-1D-myo-inositol3-phosphate(plasmodium,C18:0,C18:1) + ATP → phosphatidylinositol3,4-bisphosphate(plasmodium,C18:0,C18:1) + ADP + H+  (cytosol)
   Genes: (PIP5K [PF3D7_0110600]) or (PF3D7_1129600) or (MORN1 [PF3D7_1031200])

22. phosphatidylinositol synthase (plasmodium, C18:1,C18:1)
   CDPdiacylglycerol(plasmodium,C18:1,C18:1) + myo-Inositol ⇌ CMP + H+ + phosphatidylinositol(plasmodium,C18:1,C18:1)  (cytosol)
   Genes: PIS [PF3D7_1315600]

Genes: PIS, PF3D7_0802500, PF3D7_0705500, INO1, PI-PLC, PIP5K, PF3D7_1129600, MORN1, PI4KB, PF3D7_0419900, PF3D7_0311300, PI3K